Monoterpenoid biosynthesis in an organism or community that the file does not name
Subsystem of Model Exported from COBRA Toolbox (gibbslab/GSMs), a genome-scale metabolic model of an organism or community that the file does not name. It holds 5 reactions and 10 genes.
The model file names no subsystems; reactions are grouped by the subsystem or pathway that their identifiers have in BiGG, VMH, KEGG or MetaCyc, so a group may be only a fragment of its pathway.

1. geranyldiphosphate diphosphate lyase (myrcene forming) (R02009)
   Geranyl diphosphate -> Diphosphate + Myrcene  (cytosol)

2. (+)-neomenthol:NADP+ oxidoreductase (R02548)
   NADP+ + (+)_Neomenthol <-> H+ + NADPH + (_)_Menthone  (cytosol)
   Genes: 102582452 and 102579253 and 102588739 and 102589715 and 102606373 and 102592171 and 102590047 and 107061804

3. rxn04283 (R06421)
   Geranyl diphosphate <-> (_)_alpha_Terpineol  (cytosol)

4. rxn04284 (R06422)
   (_)_alpha_Terpineol -> 1,8_Cineole  (cytosol)

5. geranyl-diphosphate diphosphate-lyase [(3S)-linalool-forming] (R07631)
   H2O + Geranyl diphosphate -> Diphosphate + (+)_Linalool  (cytosol)
   Genes: 102592813 and 102580873